NAD Metabolism in an organism or community that the file does not name
Subsystem of SRR9220565.asm1 (Gibbons-Lab/2021_microbiome_course_data), a genome-scale metabolic model of an organism or community that the file does not name. It holds 6 reactions and 6 genes.
The model file names no subsystems; reactions are grouped by the subsystem or pathway that their identifiers have in BiGG, VMH, KEGG or MetaCyc, so a group may be only a fragment of its pathway.

1. Deamino-NAD+ nucleotidohydrolase, EC 3.6.1.22, 3.6.1.9
   Deamino-NAD+ + H2O -> AMP + 2 H+ + Nicotinate D-ribonucleotide  (cytosol)
   Genes: k141_201_12
   KEGG R03004; MetaNetX MNXR97624

2. 5'-nucleotidase, EC 3.1.3.-, 3.1.3.5
   H2O + Nicotinate D-ribonucleotide -> Nicotinate D-ribonucleoside + Phosphate  (cytosol)
   Genes: k141_45_106 or k141_48_112
   Rhea 30935, 30936; KEGG R03346; MetaNetX MNXR102027

3. Nicotinate-mononucleotide adenylyltransferase, EC 6.3.5.1
   ATP + Deamino-NAD+ + L-Glutamine + H2O -> AMP + L-Glutamate + H+ + NAD+ + Diphosphate  (cytosol)
   Genes: k141_104_69
   Rhea 24384, 24385; KEGG R00257; MetaNetX MNXR97678

4. Nicotinamide ribonucleotide phosphohydrolase, EC 3.1.3.-, 3.1.3.5
   H2O + NMN -> Phosphate + N Ribosylnicotinamide  (cytosol)
   Genes: k141_45_106 or k141_48_112
   Rhea 30815, 30816; KEGG R02323; MetaNetX MNXR101970

5. Purine nucleoside phosphorylase, EC 2.4.2.1
   Phosphate + N Ribosylnicotinamide <-> H+ + Nicotinamide + Alpha-D-Ribose 1-phosphate  (cytosol)
   Genes: k141_223_41 or k141_47_12
   KEGG R02294; MetaNetX MNXR103048

6. Nucleotide phosphatase, EC 2.4.2.1
   H+ + Nicotinate + Alpha-D-Ribose 1-phosphate -> Nicotinate D-ribonucleoside + Phosphate  (cytosol)
   Genes: k141_47_12
   KEGG R02295; MetaNetX MNXR102011